1265.0 (lanl/friendlyNets): Fatty acid biosynthesis
Organism: Ruminococcus flavefaciens
24 reactions and 34 genes.
The model file names no subsystems; reactions are grouped by the subsystem or pathway that their identifiers have in BiGG, VMH, KEGG or MetaCyc, so a group may be only a fragment of its pathway.

- (R)-3-Hydroxyoctanoyl-[acyl-carrier protein] ⇌ (2E)-Octenoyl-[acp] + H2O in the cytosol. (3R)-3-Hydroxybutanoyl-[acyl-carrier-protein] hydro-lyase (EC 2.3.1.85, 2.3.1.86, 4.2.1.58), encoded by MCM1231213.1.
- (R)-3-Hydroxybutanoyl-[acyl-carrier protein] ⇌ But-2-enoyl-[acyl-carrier protein] + H2O in the cytosol. (3R)-3-Hydroxybutanoyl-[acyl-carrier-protein] hydro-lyase (EC 4.2.1.58), encoded by MCM1231213.1.
- HMA ⇌ (2E)-Tetradecenoyl-[acp] + H2O in the cytosol. (3R)-3-Hydroxypalmitoyl-[acyl-carrier-protein] hydro-lyase (EC 2.3.1.85, 2.3.1.86, 4.2.1.59), encoded by MCM1231213.1.
- R-3-hydroxypalmitoyl-acyl-carrierprotein- + NADP ⇌ 3-oxohexadecanoyl-acp + NADPH in the cytosol. (3R)-3-Hydroxypalmitoyl-[acyl-carrier-protein]:NADP+ oxidoreductase (EC 1.1.1.100, 2.3.1.85, 2.3.1.86), encoded by MCM1234320.1 or MCM1232282.1 or MCM1229600.1 or MCM1231548.1 or MCM1232266.1 or MCM1234321.1 or MCM1232271.1 or MCM1231216.1.
- D-3-Hydroxydodecanoyl-[acp] + NADP ⇌ NADPH + 3-oxododecanoyl-acp in the cytosol. (3R)-3-Hydroxydodecanoyl-[acyl-carrier-protein]:NADP+ oxidoreductase (EC 1.1.1.100, 2.3.1.85, 2.3.1.86), encoded by MCM1234320.1 or MCM1232282.1 or MCM1229600.1 or MCM1231548.1 or MCM1232266.1 or MCM1234321.1 or MCM1232271.1 or MCM1231216.1.
- (R)-3-Hydroxydecanoyl-[acyl-carrier protein] + NADP ⇌ 3-oxodecanoyl-acp + NADPH + H+ in the cytosol. (3R)-3-Hydroxydecanoyl-[acyl-carrier-protein]:NADP+ oxidoreductase (EC 1.1.1.100, 2.3.1.85, 2.3.1.86), encoded by MCM1234320.1 or MCM1232282.1 or MCM1229600.1 or MCM1231548.1 or MCM1232266.1 or MCM1234321.1 or MCM1232271.1 or MCM1231216.1.
- D-3-Hydroxyhexanoyl-[acp] + NADP ⇌ NADPH + 3-Oxohexanoyl-[acp] in the cytosol. (3R)-3-Hydroxyhexanoyl-[acyl-carrier-protein]:NADP+ oxidoreductase (EC 1.1.1.100, 2.3.1.85, 2.3.1.86), encoded by MCM1234320.1 or MCM1232282.1 or MCM1229600.1 or MCM1231548.1 or MCM1232266.1 or MCM1234321.1 or MCM1232271.1 or MCM1231216.1.
- D-3-Hydroxyhexanoyl-[acp] ⇌ (2E)-Hexenoyl-[acp] + H2O in the cytosol. (3R)-3-Hydroxybutanoyl-[acyl-carrier-protein] hydro-lyase (EC 2.3.1.85, 2.3.1.86, 4.2.1.58), encoded by MCM1231213.1.
- NADP + (R)-3-Hydroxybutanoyl-[acyl-carrier protein] ⇌ NADPH + Acetoacetyl-ACP in the cytosol. (3R)-3-Hydroxybutanoyl-[acyl-carrier protein]:NADP+ oxidoreductase (EC 1.1.1.100, 2.3.1.85, 2.3.1.86), encoded by MCM1234320.1 or MCM1232282.1 or MCM1229600.1 or MCM1231548.1 or MCM1232266.1 or MCM1234321.1 or MCM1232271.1 or MCM1231216.1.
- ATP + CoA + Palmitate → Palmitoyl-CoA + PPi + AMP + H+ in the cytosol. Palmitate:CoA ligase (AMP-forming) (EC 6.2.1.3), encoded by MCM1230973.1 or MCM1235101.1 or MCM1235183.1 or MCM1232259.1 or MCM1232279.1 or MCM1230542.1 or MCM1236119.1 or MCM1232258.1 or MCM1232610.1 or MCM1237444.1.
- NADP + HMA ⇌ NADPH + 3-oxotetradecanoyl-acp in the cytosol. (3R)-3-Hydroxytetradecanoyl-[acyl-carrier-protein]:NADP+ oxidoreductase (EC 1.1.1.100, 2.3.1.85, 2.3.1.86), encoded by MCM1234320.1 or MCM1232282.1 or MCM1229600.1 or MCM1231548.1 or MCM1232266.1 or MCM1234321.1 or MCM1232271.1 or MCM1231216.1.
- D-3-Hydroxydodecanoyl-[acp] ⇌ (2E)-Dodecenoyl-[acp] + H2O in the cytosol. (3R)-3-Hydroxybutanoyl-[acyl-carrier-protein] hydro-lyase (EC 2.3.1.85, 2.3.1.86, 4.2.1.58), encoded by MCM1231213.1.
- ATP + Acetyl-CoA + H2CO3 → ADP + Phosphate + H+ + Malonyl-CoA in the cytosol. Acetyl-CoA:carbon-dioxide ligase (ADP-forming) (EC 6.4.1.2), encoded by MCM1231210.1 or MCM1231211.1 or MCM1229695.1.
- H+ + Malonyl-CoA + ACP ⇌ CoA + Malonyl-acyl-carrierprotein- in the cytosol. Malonyl-CoA:[acyl-carrier-protein] S-malonyltransferase (EC 2.3.1.39, 2.3.1.85, 2.3.1.86), encoded by MCM1230974.1 or MCM1236443.1 or MCM1231209.1 or MCM1232622.1 or MCM1231347.1 or MCM1231339.1 or MCM1231219.1.
- Butyryl-ACP + Malonyl-acyl-carrierprotein- → 3-Oxohexanoyl-[acp] + CO2 + ACP in the cytosol. butyryl-[acyl-carrier protein]:malonyl-[acyl-carrier-protein] C-acyltransferase (decarboxylating) (EC 2.3.1.179, 2.3.1.180, 2.3.1.41), encoded by MCM1231358.1 or MCM1232616.1 or MCM1231215.1.
- Acetyl-CoA + ACP ⇌ CoA + Acetyl-ACP in the cytosol. acetyl-CoA:[acyl-carrier-protein] S-acetyltransferase (EC 2.3.1.179, 2.3.1.180, 2.3.1.38), encoded by MCM1230974.1 or MCM1236443.1 or MCM1231209.1 or MCM1232622.1.
- Acetyl-ACP + Malonyl-acyl-carrierprotein- → CO2 + Acetoacetyl-ACP + ACP in the cytosol. Acyl-[acyl-carrier-protein]:malonyl-[acyl-carrier-protein] C-acyltransferase (decarboxylating) (EC 2.3.1.179, 2.3.1.180, 2.3.1.41), encoded by MCM1231358.1 or MCM1232616.1 or MCM1231215.1.
- Hexanoyl-ACP + H+ + Malonyl-acyl-carrierprotein- → 3-oxooctanoyl-acp + CO2 + ACP in the cytosol. hexanoyl-[acyl-carrier protein]:malonyl-[acyl-carrier-protein] C-acyltransferase (decarboxylating) (EC 2.3.1.179, 2.3.1.180, 2.3.1.41), encoded by MCM1231358.1 or MCM1232616.1 or MCM1231215.1.
- NADP + (R)-3-Hydroxyoctanoyl-[acyl-carrier protein] ⇌ NADPH + H+ + 3-oxooctanoyl-acp in the cytosol. (3R)-3-Hydroxyoctanoyl-[acyl-carrier-protein]:NADP+ oxidoreductase (EC 1.1.1.100, 2.3.1.85, 2.3.1.86), encoded by MCM1234320.1 or MCM1232282.1 or MCM1229600.1 or MCM1231548.1 or MCM1232266.1 or MCM1234321.1 or MCM1232271.1 or MCM1231216.1.
- Acetyl-CoA + Malonyl-acyl-carrierprotein- → Acetoacetyl-ACP + CoA + CO2 in the cytosol. FabH (EC 2.3.1.180), encoded by MCM1231218.1 or MCM1232268.1.
- Decanoyl-ACP + Malonyl-acyl-carrierprotein- → 3-oxododecanoyl-acp + CO2 + ACP in the cytosol. Decanoyl-[acyl-carrier protein]:malonyl-[acyl-carrier-protein] C-acyltransferase (decarboxylating) (EC 2.3.1.179, 2.3.1.180, 2.3.1.41), encoded by MCM1231358.1 or MCM1232616.1 or MCM1231215.1.
- Dodecanoyl-ACP + Malonyl-acyl-carrierprotein- → 3-oxotetradecanoyl-acp + CO2 + ACP in the cytosol. dodecanoyl-[acyl-carrier-protein]:malonyl-[acyl-carrier-protein] C-acyltransferase (decarboxylating) (EC 2.3.1.179, 2.3.1.180, 2.3.1.41), encoded by MCM1231358.1 or MCM1232616.1 or MCM1231215.1.
- Myristoyl-ACP + Malonyl-acyl-carrierprotein- → CO2 + 3-oxohexadecanoyl-acp + ACP in the cytosol. Tetradecanoyl-[acyl-carrier protein]:malonyl-[acyl-carrier-protein] C-acyltransferase (decarboxylating) (EC 2.3.1.179, 2.3.1.180, 2.3.1.41), encoded by MCM1231358.1 or MCM1232616.1 or MCM1231215.1.
- Octanoyl-ACP + Malonyl-acyl-carrierprotein- → CO2 + 3-oxodecanoyl-acp + ACP in the cytosol. Octanoyl-[acyl-carrier protein]:malonyl-[acyl-carrier-protein] C-acyltransferase (decarboxylating) (EC 2.3.1.179, 2.3.1.180, 2.3.1.41), encoded by MCM1231358.1 or MCM1232616.1 or MCM1231215.1.

Genes: MCM1231213.1, MCM1231358.1, MCM1232616.1, MCM1231215.1, MCM1231218.1, MCM1232268.1, MCM1234320.1, MCM1232282.1, MCM1229600.1, MCM1231548.1, MCM1232266.1, MCM1234321.1, MCM1232271.1, MCM1231216.1, MCM1230974.1, MCM1236443.1, MCM1231209.1, MCM1232622.1, MCM1231347.1, MCM1231339.1, MCM1231219.1, MCM1230973.1, MCM1235101.1, MCM1235183.1, MCM1232259.1, MCM1232279.1, MCM1230542.1, MCM1236119.1, MCM1232258.1, MCM1232610.1, MCM1237444.1, MCM1231210.1, MCM1231211.1, MCM1229695.1